Cell Envelope Biosynthesis in an organism or community that the file does not name
Subsystem of SRR9205836.asm1 (Gibbons-Lab/2021_microbiome_course_data), a genome-scale metabolic model of an organism or community that the file does not name. It holds 44 reactions and 32 genes.
The model file names no subsystems; reactions are grouped by the subsystem or pathway that their identifiers have in BiGG, VMH, KEGG or MetaCyc, so a group may be only a fragment of its pathway.

reaction | equation | compartment | EC | gene rule | PMID
3HAD80: 3-hydroxyacyl-[acyl-carrier-protein] dehydratase (n-C8:0) | (R)-3-Hydroxyoctanoyl-[acyl-carrier protein] → H2O + Trans-Oct-2-enoyl-[acyl-carrier protein] | cytosol | 2.3.1.-, 2.3.1.85, 2.3.1.86, 4.2.1.58, 4.2.1.59, 4.2.1.61 | k141_44_674 | -
EAR80x: Enoyl-[acyl-carrier-protein] reductase (NADH) (n-C8:0) | H+ + NADH + Trans-Oct-2-enoyl-[acyl-carrier protein] → NAD+ + Octanoyl-ACP (n-C8:0ACP) | cytosol | 2.3.1.- | k141_9_36 | -
FA80ACPHi: Fatty-acyl-ACP hydrolase | H2O + Octanoyl-ACP (n-C8:0ACP) → Acyl carrier protein + H+ + Octanoate (n-C8:0) | cytosol | 3.1.2.21 | - | -
AACPS2: Acyl-[acyl-carrier-protein] synthetase  (n-C14:1) | Acyl carrier protein + ATP + Tetradecenoate (n-C14:1) → AMP + Diphosphate + Cis-tetradec-7-enoyl-[acyl-carrier protein] (n-C14:1) | cytosol | 6.2.1.20 | k141_41_443 or k141_44_56 | -
AACPS4: Acyl-[acyl-carrier-protein] synthetase  (n-C16:1) | Acyl carrier protein + ATP + Hexadecenoate (n-C16:1) → AMP + Cis-hexadec-9-enoyl-[acyl-carrier protein] (n-C16:1) + Diphosphate | cytosol | - | k141_41_443 or k141_44_56 | -
AACPS7: Acyl-[acyl-carrier-protein] synthetase  (n-C12:0) | Acyl carrier protein + ATP + Dodecanoate (n-C12:0) → AMP + Dodecanoyl-ACP (n-C12:0ACP) + Diphosphate | cytosol | 6.2.1. | k141_41_443 or k141_44_56 | -
AACPS9: Acyl-[acyl-carrier-protein] synthetase  (n-C8:0) | Acyl carrier protein + ATP + Octanoate (n-C8:0) → AMP + Octanoyl-ACP (n-C8:0ACP) + Diphosphate | cytosol | 6.2.1. | k141_41_443 or k141_44_56 | -
ALAALAr: D-alanine-D-alanine ligase (reversible) | 2 D-Alanine + ATP ⇌ ADP + D-Alanyl-D-alanine + H+ + Phosphate | cytosol | 6.3.2.4 | k141_44_302 | -
UGMDDS: UDP-N-acetylmuramoyl-L-alanyl-D-glutamyl-meso-2,6-diaminopimeloyl-D-alanyl-D-alanine synthetase | D-Alanyl-D-alanine + ATP + UDP-N-acetylmuramoyl-L-alanyl-D-gamma-glutamyl-meso-2,6-diaminopimelate → ADP + H+ + Phosphate + UDP-N-acetylmuramoyl-L-alanyl-D-glutamyl-meso-2,6-diaminopimeloyl-D-alanyl-D-alanine | cytosol | 6.3.2.10 | k141_44_263 | -
PAPPT3: Phospho-N-acetylmuramoyl-pentapeptide-transferase (meso-2,6-diaminopimelate) | Undecaprenyl phosphate + UDP-N-acetylmuramoyl-L-alanyl-D-glutamyl-meso-2,6-diaminopimeloyl-D-alanyl-D-alanine → Undecaprenyl-diphospho-N-acetylmuramoyl-L-alanyl-D-glutamyl-meso-2,6-diaminopimeloyl-D-alanyl-D-alanine + UMP | cytosol | 2.7.8.13 | k141_44_140 | -
UAGPT3: UDP-N-acetylglucosamine-N-acetylmuramyl-(pentapeptide)pyrophosphoryl-undecaprenol N-acetylglucosamine transferase | UDP-N-acetyl-D-glucosamine + Undecaprenyl-diphospho-N-acetylmuramoyl-L-alanyl-D-glutamyl-meso-2,6-diaminopimeloyl-D-alanyl-D-alanine → H+ + Undecaprenyl-diphospho-N-acetylmuramoyl-(N-acetylglucosamine)-L-ala-D-glu-meso-2,6-diaminopimeloyl-D-ala-D-ala + UDP | cytosol | 2.4.1.227 | k141_44_137 | -
FACOAL100t2pp: Fatty-acid-CoA ligase (decanoate transport via vectoral Co-A coupling) | ATP [cytosol] + CoA [cytosol] + Decanoate (n-C10:0) [periplasm] + H+ [periplasm] → AMP [cytosol] + Decanoyl-CoA (n-C10:0CoA) [cytosol] + H+ [cytosol] + Diphosphate [cytosol] | several | - | k141_11_51 or k141_18_82 or k141_41_443 or k141_44_326 or k141_60_369 | -
FACOAL120t2pp: Fatty-acid-CoA ligase (dodecanoate transport via vectoral Co-A coupling) | ATP [cytosol] + CoA [cytosol] + Dodecanoate (n-C12:0) [periplasm] + H+ [periplasm] → AMP [cytosol] + Dodecanoyl-CoA (n-C12:0CoA) [cytosol] + H+ [cytosol] + Diphosphate [cytosol] | several | - | k141_11_51 or k141_18_82 or k141_41_443 or k141_44_326 or k141_60_369 | -
FACOAE120: Fatty-acid-CoA thioesterase (dodecanoate) | Dodecanoyl-CoA (n-C12:0CoA) + H2O → CoA + Dodecanoate (n-C12:0) + H+ | cytosol | 3.1.2.2 | - | -
FACOAL140t2pp: Fatty-acid-CoA ligase (tetradecanoate transport via vectoral Co-A coupling) | ATP [cytosol] + CoA [cytosol] + H+ [periplasm] + Tetradecanoate (n-C14:0) [periplasm] → AMP [cytosol] + H+ [cytosol] + Diphosphate [cytosol] + Tetradecanoyl-CoA (n-C14:0CoA) [cytosol] | several | - | k141_11_51 or k141_18_82 or k141_41_443 or k141_44_326 or k141_60_369 | -
FACOAE140: Fatty-acid-CoA thioesterase (tetradecanoate) | H2O + Tetradecanoyl-CoA (n-C14:0CoA) → CoA + H+ + Tetradecanoate (n-C14:0) | cytosol | 3.1.2.2 | - | -
FACOAL141t2pp: Fatty-acid-CoA ligase (tetradecenoate transport via vectoral Co-A coupling) | ATP [cytosol] + CoA [cytosol] + H+ [periplasm] + Tetradecenoate (n-C14:1) [periplasm] → AMP [cytosol] + H+ [cytosol] + Diphosphate [cytosol] + Tetradecenoyl-CoA (n-C14:1CoA) [cytosol] | several | - | k141_11_51 or k141_18_82 or k141_41_443 or k141_44_326 or k141_60_369 | -
FACOAE141: Fatty-acid-CoA thioesterase (tetradecenoate) | H2O + Tetradecenoyl-CoA (n-C14:1CoA) → CoA + H+ + Tetradecenoate (n-C14:1) | cytosol | - | - | -
FACOAL160t2pp: Fatty-acid-CoA ligase (hexadecanoate transport via vectoral Co-A coupling) | ATP [cytosol] + CoA [cytosol] + H+ [periplasm] + Hexadecanoate (n-C16:0) [periplasm] → AMP [cytosol] + H+ [cytosol] + Palmitoyl-CoA (n-C16:0CoA) [cytosol] + Diphosphate [cytosol] | several | - | k141_11_51 or k141_18_82 or k141_41_443 or k141_44_326 or k141_60_369 | -
FACOAE160: Fatty-acid-CoA thioesterase (hexadecanoate) | H2O + Palmitoyl-CoA (n-C16:0CoA) → CoA + H+ + Hexadecanoate (n-C16:0) | cytosol | 3.1.2.2, 3.1.2.22 | - | -
FACOAL161t2pp: Fatty-acid-CoA ligase (hexadecenoate transport via vectoral Co-A coupling) | ATP [cytosol] + CoA [cytosol] + H+ [periplasm] + Hexadecenoate (n-C16:1) [periplasm] → AMP [cytosol] + H+ [cytosol] + Hexadecenoyl-CoA (n-C16:1CoA) [cytosol] + Diphosphate [cytosol] | several | - | k141_11_51 or k141_18_82 or k141_41_443 or k141_44_326 or k141_60_369 | -
FACOAE161: Fatty-acid-CoA thioesterase (hexadecenoate) | H2O + Hexadecenoyl-CoA (n-C16:1CoA) → CoA + H+ + Hexadecenoate (n-C16:1) | cytosol | - | - | -
FACOAL180t2pp: Fatty-acid-CoA ligase (octadecanoate transport via vectoral Co-A coupling) | ATP [cytosol] + CoA [cytosol] + H+ [periplasm] + Octadecanoate (n-C18:0) [periplasm] → AMP [cytosol] + H+ [cytosol] + Diphosphate [cytosol] + Stearoyl-CoA (n-C18:0CoA) [cytosol] | several | - | k141_11_51 or k141_18_82 or k141_41_443 or k141_44_326 or k141_60_369 | -
FACOAE180: Fatty-acid-CoA thioesterase (octadecanoate) | H2O + Stearoyl-CoA (n-C18:0CoA) → CoA + H+ + Octadecanoate (n-C18:0) | cytosol | 3.1.2.2 | - | -
FACOAL181t2pp: Fatty-acid-CoA ligase (octadecenoate transport via vectoral Co-A coupling) | ATP [cytosol] + CoA [cytosol] + H+ [periplasm] + Octadecenoate (n-C18:1) [periplasm] → AMP [cytosol] + H+ [cytosol] + Octadecenoyl-CoA (n-C18:1CoA) [cytosol] + Diphosphate [cytosol] | several | - | k141_11_51 or k141_18_82 or k141_41_443 or k141_44_326 or k141_60_369 | -
FACOAE181: Fatty-acid-CoA thioesterase (octadecenoate) | H2O + Octadecenoyl-CoA (n-C18:1CoA) → CoA + H+ + Octadecenoate (n-C18:1) | cytosol | - | - | -
FACOAL60t2pp: Fatty-acid-CoA ligase (hexanoate transport via vectoral Co-A coupling) | ATP [cytosol] + CoA [cytosol] + H+ [periplasm] + Hexanoate (n-C6:0) [periplasm] → AMP [cytosol] + H+ [cytosol] + Hexanoyl-CoA (n-C6:0CoA) [cytosol] + Diphosphate [cytosol] | several | - | k141_11_51 or k141_18_82 or k141_41_443 or k141_44_326 or k141_60_369 | -
FACOAE60: Fatty-acid-CoA thioesterase (hexanoate) | H2O + Hexanoyl-CoA (n-C6:0CoA) → CoA + H+ + Hexanoate (n-C6:0) | cytosol | - | - | -
FACOAL80t2pp: Fatty-acid-CoA ligase (octanoate transport via vectoral Co-A coupling) | ATP [cytosol] + CoA [cytosol] + H+ [periplasm] + Octanoate (n-C8:0) [periplasm] → AMP [cytosol] + H+ [cytosol] + Octanoyl-CoA (n-C8:0CoA) [cytosol] + Diphosphate [cytosol] | several | - | k141_11_51 or k141_18_82 or k141_41_443 or k141_44_326 or k141_60_369 | -
G1PACT: Glucosamine-1-phosphate N-acetyltransferase | Acetyl-CoA + D-Glucosamine 1-phosphate → N-Acetyl-D-glucosamine 1-phosphate + CoA + H+ | cytosol | 2.3.1.157, 2.3.1.4 | k141_8_155 or k141_8_66 or k141_9_72 | -
UAGDP: UDP-N-acetylglucosamine diphosphorylase | N-Acetyl-D-glucosamine 1-phosphate + H+ + UTP → Diphosphate + UDP-N-acetyl-D-glucosamine | cytosol | 2.7.7.23 | k141_8_155 or k141_8_66 or k141_9_72 | -
UAGCVT: UDP-N-acetylglucosamine 1-carboxyvinyltransferase | Phosphoenolpyruvate + UDP-N-acetyl-D-glucosamine → Phosphate + UDP-N-acetyl-3-O-(1-carboxyvinyl)-D-glucosamine | cytosol | 2.5.1.7 | k141_60_238 | -
UAPGR: UDP-N-acetylenolpyruvoylglucosamine reductase | H+ + NADPH + UDP-N-acetyl-3-O-(1-carboxyvinyl)-D-glucosamine → NADP+ + UDP-N-acetylmuramate | cytosol | 1.3.1.98 | k141_18_106 | -
UAMAS: UDP-N-acetylmuramoyl-L-alanine synthetase | L-Alanine + ATP + UDP-N-acetylmuramate → ADP + H+ + Phosphate + UDP-N-acetylmuramoyl-L-alanine | cytosol | 6.3.2.8 | k141_44_136 or k141_44_139 | -
UAMAGS: UDP-N-acetylmuramoyl-L-alanyl-D-glutamate synthetase | ATP + D-Glutamate + UDP-N-acetylmuramoyl-L-alanine → ADP + H+ + Phosphate + UDP-N-acetylmuramoyl-L-alanyl-D-glutamate | cytosol | 6.3.2.9 | k141_44_139 | -
UAAGDS: UDP-N-acetylmuramoyl-L-alanyl-D-glutamyl-meso-2,6-diaminopimelate synthetase | Meso-2,6-Diaminoheptanedioate + ATP + UDP-N-acetylmuramoyl-L-alanyl-D-glutamate → ADP + H+ + Phosphate + UDP-N-acetylmuramoyl-L-alanyl-D-gamma-glutamyl-meso-2,6-diaminopimelate | cytosol | 6.3.2.13 | k141_44_141 | -
GALUi: UTP-glucose-1-phosphate uridylyltransferase (irreversible) | D-Glucose 1-phosphate + H+ + UTP → Diphosphate + UDPglucose | cytosol | 2.7.7.64, 2.7.7.9 | k141_53_19 | -
GF6PTA: Glutamine-fructose-6-phosphate transaminase | D-Fructose 6-phosphate + L-Glutamine → D-Glucosamine 6-phosphate + L-Glutamate | cytosol | 2.6.1.16 | k141_8_94 | -
PGAMT: Phosphoglucosamine mutase | D-Glucosamine 1-phosphate ⇌ D-Glucosamine 6-phosphate | cytosol | 5.4.2.10 | k141_60_406 or k141_9_32 | -
GLUR: Glutamate racemase | D-Glutamate ⇌ L-Glutamate | cytosol | 5.1.1.3 | k141_44_312 | -
MAN1PT2: Mannose-1-phosphate guanylyltransferase (GDP) | GDP + H+ + D-Mannose 1-phosphate → GDP-D-mannose + Phosphate | cytosol | 2.7.7.22 | k141_18_62 or k141_19_11 or k141_9_74 | -
MI1PP: Myo-inositol 1-phosphatase | H2O + 1D-myo-Inositol 1-phosphate → Myo-Inositol + Phosphate | cytosol | 3.1.3.25 | k141_27_102 or k141_33_56 | -
UDCPDP: Undecaprenyl-diphosphatase | H2O + Undecaprenyl diphosphate → H+ + Phosphate + Undecaprenyl phosphate | cytosol | - | k141_24_24 or k141_43_81 | -
UDCPDPex: Undecaprenyl-diphosphatase (periplasm) | H2O + Undecaprenyl diphosphate → H+ + Phosphate + Undecaprenyl phosphate | extracellular space | - | k141_24_24 | -